Biotin metabolism in Aeromonas jandaei Riv2
Subsystem of AGORA 1.03 Aeromonas jandaei Riv2, a genome-scale metabolic model of Aeromonas jandaei Riv2. It holds 6 reactions and 8 genes.

1. 8-amino-7-oxononanoate synthase (AOXSr), EC 2.3.1.47
   L-alanine + H+ + Pimeloyl-CoA <=> 8-Amino-7-oxononanoate + CO2 + CoA  (cytosol)
   Genes: g.239699.CDS.1296

2. adenosylmethionine-8-amino-7-oxononanoate transaminase (AMAOTr), EC 2.6.1.62
   8-Amino-7-oxononanoate + S-Adenosyl-L-methionine <=> S-Adenosyl-4-methylthio-2-oxobutanoate + 7,8-Diaminononanoate  (cytosol)
   Genes: g.239699.CDS.1344

3. dethiobiotin synthase (DBTS), EC 6.3.3.3
   ATP + CO2 + 7,8-Diaminononanoate => ADP + Dethiobiotin + 3 H+ + phosphate  (cytosol)
   Genes: g.239699.CDS.1365

4. Biotin synthase (BTS4), EC 2.8.1.6
   S-Adenosyl-L-methionine + Dethiobiotin + Sulfur => Biotin + 5-Deoxyadenosine + H+ + L-methionine  (cytosol)
   Genes: g.239699.CDS.1229

5. biotin-carboxyl-carrier-protein:carbon-dioxide ligase (ADP-forming) (BTNCLi)
   Holocarboxylase (biotin covalent bound to Lys residue of apoC) + ATP + Bicarbonate => ADP + Carboxybiotin-carboxyl-carrier protein + H+ + phosphate  (cytosol)
   Genes: unknown gene and g.239699.CDS.2680 and g.239699.CDS.370 and g.239699.CDS.478

6. Biotinidase (Biotin) (BTND1), EC 3.5.1.12
   Biocytin + H2O => Biotin + L-lysinium(1+)  (cytosol)
   Genes: g.239699.CDS.3307

Genes: g.239699.CDS.1344, g.239699.CDS.1296, g.239699.CDS.2680, g.239699.CDS.370, g.239699.CDS.478, g.239699.CDS.3307, g.239699.CDS.1229, g.239699.CDS.1365